Protein processing in endoplasmic reticulum - Aquimarina sp. AD1
KEGG pathway aqa04141
Organism: Aquimarina sp. AD1 (Prokaryotes > Bacteria > Bacteroidota > Aquimarina)
Genes are placed on KEGG's reference pathway by orthology. The organism may not use every step.
Class: Genetic Information Processing > Folding, sorting and degradation

## Genes
* htpG (D1815_22830): molecular chaperone HtpG [K04079]
* D1815_21170: Hsp20/alpha crystallin family protein [K13993]
* D1815_23185: Hsp20/alpha crystallin family protein [K13993]
